Reactions with no subsystem in Komagataella phaffii GS115 (part 53 of 115)
Subsystem of modelPP_PH20 (edkerk/pcSecYeastSpecies), a genome-scale metabolic model of Komagataella phaffii GS115. It holds 18090 reactions and 849 genes.

10599. NDPK5_no_2_fwd_complex_formation
   PAS_chr2-1_0769_folding -> NDPK5_no_2_fwd_complex  (cytoplasm)

10600. NDPK5_no_2_rvs_complex_formation
   PAS_chr2-1_0769_folding -> NDPK5_no_2_rvs_complex  (cytoplasm)

10601. NDPK6_no_1_fwd_complex_formation
   PAS_chr2-2_0059_folding -> NDPK6_no_1_fwd_complex  (cytoplasm)

10602. NDPK6_no_1_rvs_complex_formation
   PAS_chr2-2_0059_folding -> NDPK6_no_1_rvs_complex  (cytoplasm)

10603. NDPK7_no_1_fwd_complex_formation
   PAS_chr2-2_0059_folding -> NDPK7_no_1_fwd_complex  (cytoplasm)

10604. NDPK7_no_1_rvs_complex_formation
   PAS_chr2-2_0059_folding -> NDPK7_no_1_rvs_complex  (cytoplasm)

10605. NDPK8_no_1_fwd_complex_formation
   PAS_chr2-2_0059_folding -> NDPK8_no_1_fwd_complex  (cytoplasm)

10606. NDPK8_no_1_rvs_complex_formation
   PAS_chr2-2_0059_folding -> NDPK8_no_1_rvs_complex  (cytoplasm)

10607. NMNAT_no_1_fwd_complex_formation
   PAS_chr1-4_0181_folding -> NMNAT_no_1_fwd_complex  (cytoplasm)

10608. NMNATm_no_1_fwd_complex_formation
   PAS_chr1-4_0181_folding -> NMNATm_no_1_fwd_complex  (cytoplasm)

10609. NNAMr_no_1_fwd_complex_formation
   PAS_chr3_0361_folding -> NNAMr_no_1_fwd_complex  (cytoplasm)

10610. NNAMr_no_1_rvs_complex_formation
   PAS_chr3_0361_folding -> NNAMr_no_1_rvs_complex  (cytoplasm)

10611. NNAMrm_no_1_fwd_complex_formation
   PAS_chr3_0361_folding -> NNAMrm_no_1_fwd_complex  (cytoplasm)

10612. NNAMrm_no_1_rvs_complex_formation
   PAS_chr3_0361_folding -> NNAMrm_no_1_rvs_complex  (cytoplasm)

10613. NNAT_no_1_fwd_complex_formation
   PAS_chr1-4_0181_folding -> NNAT_no_1_fwd_complex  (cytoplasm)

10614. NNATm_no_1_fwd_complex_formation
   PAS_chr1-4_0181_folding -> NNATm_no_1_fwd_complex  (cytoplasm)

10615. NNDPR_no_1_fwd_complex_formation
   PAS_chr3_0915_folding -> NNDPR_no_1_fwd_complex  (cytoplasm)

10616. NTD4_no_1_fwd_complex_formation
   PAS_chr1-3_0130_folding -> NTD4_no_1_fwd_complex  (cytoplasm)

10617. NTRLASE_no_1_fwd_complex_formation
   PAS_chr2-1_0037_folding -> NTRLASE_no_1_fwd_complex  (cytoplasm)

10618. NTRLASE_no_2_fwd_complex_formation
   PAS_chr2-2_0070_folding -> NTRLASE_no_2_fwd_complex  (cytoplasm)

10619. NTRLASE_no_3_fwd_complex_formation
   PAS_chr3_0743_folding -> NTRLASE_no_3_fwd_complex  (cytoplasm)

10620. OMPDC_no_1_fwd_complex_formation
   PAS_chr3_0381_folding -> OMPDC_no_1_fwd_complex  (cytoplasm)

10621. ORNDC_no_1_fwd_complex_formation
   PAS_chr3_0417_folding -> ORNDC_no_1_fwd_complex  (cytoplasm)

10622. ORNTA_no_1_fwd_complex_formation
   PAS_chr3_0410_folding -> ORNTA_no_1_fwd_complex  (cytoplasm)

10623. ORPT_no_1_fwd_complex_formation
   PAS_chr3_1197_folding -> ORPT_no_1_fwd_complex  (cytoplasm)

10624. ORPT_no_1_rvs_complex_formation
   PAS_chr3_1197_folding -> ORPT_no_1_rvs_complex  (cytoplasm)

10625. PANTS_no_1_fwd_complex_formation
   PAS_chr1-4_0198_folding -> PANTS_no_1_fwd_complex  (cytoplasm)

10626. PC_no_1_fwd_complex_formation
   PAS_chr2-2_0024_folding -> PC_no_1_fwd_complex  (cytoplasm)

10627. PETHCT_no_1_fwd_complex_formation
   PAS_chr4_0408_folding -> PETHCT_no_1_fwd_complex  (cytoplasm)

10628. PFK_no_1_fwd_complex_formation
   PAS_chr1-4_0047_folding + PAS_chr2-1_0402_folding -> PFK_no_1_fwd_complex  (cytoplasm)

10629. PFK26_no_1_fwd_complex_formation
   PAS_chr2-1_0870_folding -> PFK26_no_1_fwd_complex  (cytoplasm)

10630. PFK26_no_2_fwd_complex_formation
   PAS_chr2-2_0060_folding -> PFK26_no_2_fwd_complex  (cytoplasm)

10631. PFK26_no_3_fwd_complex_formation
   PAS_chr4_0266_folding -> PFK26_no_3_fwd_complex  (cytoplasm)

10632. PGCD_no_1_fwd_complex_formation
   PAS_chr2-1_0657_folding -> PGCD_no_1_fwd_complex  (cytoplasm)

10633. PGI_no_1_fwd_complex_formation
   PAS_chr3_0456_folding -> PGI_no_1_fwd_complex  (cytoplasm)

10634. PGI_no_1_rvs_complex_formation
   PAS_chr3_0456_folding -> PGI_no_1_rvs_complex  (cytoplasm)

10635. PGK_no_1_fwd_complex_formation
   PAS_chr1-4_0292_folding -> PGK_no_1_fwd_complex  (cytoplasm)

10636. PGK_no_1_rvs_complex_formation
   PAS_chr1-4_0292_folding -> PGK_no_1_rvs_complex  (cytoplasm)

10637. PGL_no_2_fwd_complex_formation
   PAS_chr3_1126_folding -> PGL_no_2_fwd_complex  (cytoplasm)

10638. PGM_no_1_fwd_complex_formation
   PAS_chr3_0826_folding -> PGM_no_1_fwd_complex  (cytoplasm)

10639. PGM_no_1_rvs_complex_formation
   PAS_chr3_0826_folding -> PGM_no_1_rvs_complex  (cytoplasm)

10640. PGM_no_2_fwd_complex_formation
   PAS_chr1-1_0427_folding -> PGM_no_2_fwd_complex  (cytoplasm)

10641. PGM_no_2_rvs_complex_formation
   PAS_chr1-1_0427_folding -> PGM_no_2_rvs_complex  (cytoplasm)

10642. PGM_no_3_fwd_complex_formation
   PAS_chr2-2_0177_folding -> PGM_no_3_fwd_complex  (cytoplasm)

10643. PGM_no_3_rvs_complex_formation
   PAS_chr2-2_0177_folding -> PGM_no_3_rvs_complex  (cytoplasm)

10644. PGM_no_4_fwd_complex_formation
   PAS_chr3_0693_folding -> PGM_no_4_fwd_complex  (cytoplasm)

10645. PGM_no_4_rvs_complex_formation
   PAS_chr3_0693_folding -> PGM_no_4_rvs_complex  (cytoplasm)

10646. PGMT_no_1_fwd_complex_formation
   PAS_chr1-4_0264_folding -> PGMT_no_1_fwd_complex  (cytoplasm)

10647. PGMT_no_1_rvs_complex_formation
   PAS_chr1-4_0264_folding -> PGMT_no_1_rvs_complex  (cytoplasm)

10648. PGMT_no_2_fwd_complex_formation
   PAS_chr2-1_0771_folding -> PGMT_no_2_fwd_complex  (cytoplasm)

10649. PGMT_no_2_rvs_complex_formation
   PAS_chr2-1_0771_folding -> PGMT_no_2_rvs_complex  (cytoplasm)

10650. PHETA1_no_1_fwd_complex_formation
   PAS_chr1-4_0608_folding -> PHETA1_no_1_fwd_complex  (cytoplasm)

10651. PHETA1_no_1_rvs_complex_formation
   PAS_chr1-4_0608_folding -> PHETA1_no_1_rvs_complex  (cytoplasm)

10652. PHETA1_no_2_fwd_complex_formation
   PAS_chr4_0147_folding -> PHETA1_no_2_fwd_complex  (cytoplasm)

10653. PHETA1_no_2_rvs_complex_formation
   PAS_chr4_0147_folding -> PHETA1_no_2_rvs_complex  (cytoplasm)

10654. PHETRS_no_1_fwd_complex_formation
   PAS_chr3_0144_folding + PAS_chr4_0276_folding -> PHETRS_no_1_fwd_complex  (cytoplasm)

10655. PI45BPP_PP_no_1_fwd_complex_formation
   PAS_chr4_0700_folding -> PI45BPP_PP_no_1_fwd_complex  (cytoplasm)

10656. PI45BP5P_no_2_fwd_complex_formation
   PAS_chr2-1_0424_folding -> PI45BP5P_no_2_fwd_complex  (cytoplasm)

10657. PI45BP5P_no_3_fwd_complex_formation
   PAS_chr2-1_0178_folding -> PI45BP5P_no_3_fwd_complex  (cytoplasm)

10658. PIN3K_PP_no_1_fwd_complex_formation
   PAS_chr2-1_0557_folding -> PIN3K_PP_no_1_fwd_complex  (cytoplasm)

10659. PIN3K_PP_no_2_fwd_complex_formation
   PAS_chr4_0478_folding -> PIN3K_PP_no_2_fwd_complex  (cytoplasm)

10660. PMANM_no_1_fwd_complex_formation
   PAS_chr2-2_0053_folding -> PMANM_no_1_fwd_complex  (cytoplasm)

10661. PMANM_no_1_rvs_complex_formation
   PAS_chr2-2_0053_folding -> PMANM_no_1_rvs_complex  (cytoplasm)

10662. PMDPHT_no_1_fwd_complex_formation
   PAS_chr4_0137_folding -> PMDPHT_no_1_fwd_complex  (cytoplasm)

10663. PMEVK_no_1_fwd_complex_formation
   PAS_chr2-2_0318_folding -> PMEVK_no_1_fwd_complex  (cytoplasm)

10664. PMPK_no_1_fwd_complex_formation
   PAS_chr1-4_0141_folding -> PMPK_no_1_fwd_complex  (cytoplasm)

10665. PMPK_no_2_fwd_complex_formation
   PAS_chr3_0842_folding -> PMPK_no_2_fwd_complex  (cytoplasm)

10666. PNTK_no_1_fwd_complex_formation
   PAS_chr1-1_0324_folding -> PNTK_no_1_fwd_complex  (cytoplasm)

10667. PPA_no_1_fwd_complex_formation
   PAS_chr1-3_0028_folding -> PPA_no_1_fwd_complex  (cytoplasm)

10668. PPA_no_3_fwd_complex_formation
   PAS_chr2-1_0101_folding -> PPA_no_3_fwd_complex  (cytoplasm)

10669. PPBNGS_no_1_fwd_complex_formation
   PAS_chr4_0418_folding -> PPBNGS_no_1_fwd_complex  (cytoplasm)

10670. PPCDC_no_1_fwd_complex_formation
   PAS_chr2-1_0871_folding -> PPCDC_no_1_fwd_complex  (cytoplasm)

10671. PPCDC_no_2_fwd_complex_formation
   PAS_chr3_1031_folding -> PPCDC_no_2_fwd_complex  (cytoplasm)

10672. PPM_no_1_fwd_complex_formation
   PAS_chr1-4_0264_folding -> PPM_no_1_fwd_complex  (cytoplasm)

10673. PPM_no_1_rvs_complex_formation
   PAS_chr1-4_0264_folding -> PPM_no_1_rvs_complex  (cytoplasm)

10674. PPND2_no_1_fwd_complex_formation
   PAS_chr2-2_0317_folding -> PPND2_no_1_fwd_complex  (cytoplasm)

10675. PPNDH_no_1_fwd_complex_formation
   PAS_chr4_0437_folding -> PPNDH_no_1_fwd_complex  (cytoplasm)

10676. PRAGSr_no_1_fwd_complex_formation
   PAS_chr3_0770_folding -> PRAGSr_no_1_fwd_complex  (cytoplasm)

10677. PRAGSr_no_1_rvs_complex_formation
   PAS_chr3_0770_folding -> PRAGSr_no_1_rvs_complex  (cytoplasm)

10678. PRAIi_no_1_fwd_complex_formation
   PAS_chr1-3_0029_folding -> PRAIi_no_1_fwd_complex  (cytoplasm)

10679. PRAIS_no_1_fwd_complex_formation
   PAS_chr2-1_0121_folding -> PRAIS_no_1_fwd_complex  (cytoplasm)

10680. PRAIS_no_2_fwd_complex_formation
   PAS_chr3_0770_folding -> PRAIS_no_2_fwd_complex  (cytoplasm)

10681. PRAMPC_no_1_fwd_complex_formation
   PAS_chr1-4_0160_folding -> PRAMPC_no_1_fwd_complex  (cytoplasm)

10682. PRASCS_no_1_fwd_complex_formation
   PAS_chr1-4_0450_folding -> PRASCS_no_1_fwd_complex  (cytoplasm)

10683. PRASCS_no_1_rvs_complex_formation
   PAS_chr1-4_0450_folding -> PRASCS_no_1_rvs_complex  (cytoplasm)

10684. PRATPP_no_1_fwd_complex_formation
   PAS_chr1-4_0160_folding -> PRATPP_no_1_fwd_complex  (cytoplasm)

10685. PRFGS_no_1_fwd_complex_formation
   PAS_chr1-4_0551_folding -> PRFGS_no_1_fwd_complex  (cytoplasm)

10686. PRMICIi_no_1_fwd_complex_formation
   PAS_chr4_0343_folding -> PRMICIi_no_1_fwd_complex  (cytoplasm)

10687. PRPPS_no_1_fwd_complex_formation
   PAS_chr2-2_0174_folding -> PRPPS_no_1_fwd_complex  (cytoplasm)

10688. PRPPS_no_1_rvs_complex_formation
   PAS_chr2-2_0174_folding -> PRPPS_no_1_rvs_complex  (cytoplasm)

10689. PRPPS_no_2_fwd_complex_formation
   PAS_chr3_0062_folding -> PRPPS_no_2_fwd_complex  (cytoplasm)

10690. PRPPS_no_2_rvs_complex_formation
   PAS_chr3_0062_folding -> PRPPS_no_2_rvs_complex  (cytoplasm)

10691. PRPPS_no_3_fwd_complex_formation
   PAS_chr1-1_0436_folding -> PRPPS_no_3_fwd_complex  (cytoplasm)

10692. PRPPS_no_3_rvs_complex_formation
   PAS_chr1-1_0436_folding -> PRPPS_no_3_rvs_complex  (cytoplasm)

10693. PSCVTi_no_1_fwd_complex_formation
   PAS_chr3_0506_folding -> PSCVTi_no_1_fwd_complex  (cytoplasm)

10694. PSERT_no_1_fwd_complex_formation
   PAS_chr3_0566_folding -> PSERT_no_1_fwd_complex  (cytoplasm)

10695. PSP_L_no_1_fwd_complex_formation
   PAS_chr4_0285_folding -> PSP_L_no_1_fwd_complex  (cytoplasm)

10696. PTPATi_no_1_fwd_complex_formation
   PAS_chr4_0023_folding -> PTPATi_no_1_fwd_complex  (cytoplasm)

10697. PYK_no_1_fwd_complex_formation
   PAS_chr2-1_0769_folding -> PYK_no_1_fwd_complex  (cytoplasm)

10698. PYRDC_no_1_fwd_complex_formation
   PAS_chr3_0188_folding -> PYRDC_no_1_fwd_complex  (cytoplasm)

10699. PYRDC_no_2_fwd_complex_formation
   PAS_chr1-1_0394_folding -> PYRDC_no_2_fwd_complex  (cytoplasm)

10700. RBFK_no_1_fwd_complex_formation
   PAS_chr4_0996_folding -> RBFK_no_1_fwd_complex  (cytoplasm)

10701. RBFSa_no_1_fwd_complex_formation
   PAS_chr4_0081_folding -> RBFSa_no_1_fwd_complex  (cytoplasm)

10702. RBFSa_no_2_fwd_complex_formation
   PAS_chr3_1037_folding -> RBFSa_no_2_fwd_complex  (cytoplasm)

10703. RBFSb_no_1_fwd_complex_formation
   PAS_chr4_0081_folding -> RBFSb_no_1_fwd_complex  (cytoplasm)

10704. RBK_no_1_fwd_complex_formation
   PAS_chr3_0604_folding -> RBK_no_1_fwd_complex  (cytoplasm)

10705. RNDR1_no_2_fwd_complex_formation
   PAS_chr2-1_0209_folding -> RNDR1_no_2_fwd_complex  (cytoplasm)

10706. RNDR2_no_2_fwd_complex_formation
   PAS_chr2-1_0209_folding -> RNDR2_no_2_fwd_complex  (cytoplasm)

10707. RPI_no_1_fwd_complex_formation
   PAS_chr4_0212_folding -> RPI_no_1_fwd_complex  (cytoplasm)

10708. RPI_no_1_rvs_complex_formation
   PAS_chr4_0212_folding -> RPI_no_1_rvs_complex  (cytoplasm)

10709. SACCD1_no_1_fwd_complex_formation
   PAS_chr3_0528_folding -> SACCD1_no_1_fwd_complex  (cytoplasm)

10710. SACCD1_no_1_rvs_complex_formation
   PAS_chr3_0528_folding -> SACCD1_no_1_rvs_complex  (cytoplasm)

10711. SADT_no_1_fwd_complex_formation
   PAS_chr1-4_0253_folding -> SADT_no_1_fwd_complex  (cytoplasm)

10712. SERD_L_no_2_fwd_complex_formation
   PAS_chr2-2_0408_folding -> SERD_L_no_2_fwd_complex  (cytoplasm)

10713. SERTRS_no_2_fwd_complex_formation
   PAS_chr1-4_0463_folding -> SERTRS_no_2_fwd_complex  (cytoplasm)

10714. SFGTH_no_1_fwd_complex_formation
   PAS_chr3_0867_folding -> SFGTH_no_1_fwd_complex  (cytoplasm)

10715. SFGTH_no_1_rvs_complex_formation
   PAS_chr3_0867_folding -> SFGTH_no_1_rvs_complex  (cytoplasm)

10716. SHCHF_no_1_fwd_complex_formation
   PAS_chr1-4_0222_folding -> SHCHF_no_1_fwd_complex  (cytoplasm)

10717. SHK3D_no_1_fwd_complex_formation
   PAS_chr3_0506_folding -> SHK3D_no_1_fwd_complex  (cytoplasm)

10718. SHKK_no_1_fwd_complex_formation
   PAS_chr3_0506_folding -> SHKK_no_1_fwd_complex  (cytoplasm)

10719. SLCBK1_no_1_fwd_complex_formation
   PAS_chr3_0399_folding -> SLCBK1_no_1_fwd_complex  (cytoplasm)

10720. SLCBK2_no_1_fwd_complex_formation
   PAS_chr3_0399_folding -> SLCBK2_no_1_fwd_complex  (cytoplasm)

10721. SPMS_no_1_fwd_complex_formation
   PAS_chr2-1_0885_folding -> SPMS_no_1_fwd_complex  (cytoplasm)

10722. SPMS_no_2_fwd_complex_formation
   PAS_chr4_0648_folding -> SPMS_no_2_fwd_complex  (cytoplasm)

10723. SPRMS_no_1_fwd_complex_formation
   PAS_chr2-1_0885_folding -> SPRMS_no_1_fwd_complex  (cytoplasm)

10724. SPRMS_no_2_fwd_complex_formation
   PAS_chr4_0648_folding -> SPRMS_no_2_fwd_complex  (cytoplasm)

10725. SULR_no_1_fwd_complex_formation
   PAS_chr4_0369_folding -> SULR_no_1_fwd_complex  (cytoplasm)

10726. SULR_no_1_rvs_complex_formation
   PAS_chr4_0369_folding -> SULR_no_1_rvs_complex  (cytoplasm)

10727. SULR_no_2_fwd_complex_formation
   PAS_chr3_1084_folding -> SULR_no_2_fwd_complex  (cytoplasm)

10728. SULR_no_2_rvs_complex_formation
   PAS_chr3_1084_folding -> SULR_no_2_rvs_complex  (cytoplasm)

10729. TALA_no_1_fwd_complex_formation
   PAS_chr2-2_0337_folding -> TALA_no_1_fwd_complex  (cytoplasm)

10730. TALA_no_1_rvs_complex_formation
   PAS_chr2-2_0337_folding -> TALA_no_1_rvs_complex  (cytoplasm)

10731. TAUDO_no_1_fwd_complex_formation
   PAS_chr2-1_0014_folding -> TAUDO_no_1_fwd_complex  (cytoplasm)

10732. TAUDO_no_2_fwd_complex_formation
   PAS_chr2-1_0198_folding -> TAUDO_no_2_fwd_complex  (cytoplasm)

10733. THFGLUS_no_1_fwd_complex_formation
   PAS_chr1-4_0009_folding -> THFGLUS_no_1_fwd_complex  (cytoplasm)

10734. THFGLUS_no_1_rvs_complex_formation
   PAS_chr1-4_0009_folding -> THFGLUS_no_1_rvs_complex  (cytoplasm)

10735. THFGLUS_no_2_fwd_complex_formation
   PAS_chr4_0196_folding -> THFGLUS_no_2_fwd_complex  (cytoplasm)

10736. THFGLUS_no_2_rvs_complex_formation
   PAS_chr4_0196_folding -> THFGLUS_no_2_rvs_complex  (cytoplasm)

10737. THRAi_no_1_fwd_complex_formation
   PAS_chr4_0112_folding -> THRAi_no_1_fwd_complex  (cytoplasm)

10738. THRD_L_no_2_fwd_complex_formation
   PAS_chr2-2_0408_folding -> THRD_L_no_2_fwd_complex  (cytoplasm)

10739. THRS_no_1_fwd_complex_formation
   PAS_chr2-1_0269_folding -> THRS_no_1_fwd_complex  (cytoplasm)

10740. THRTRS_no_1_fwd_complex_formation
   PAS_chr2-2_0238_folding -> THRTRS_no_1_fwd_complex  (cytoplasm)

10741. TKT1_no_1_fwd_complex_formation
   PAS_chr1-4_0150_folding -> TKT1_no_1_fwd_complex  (cytoplasm)

10742. TKT1_no_1_rvs_complex_formation
   PAS_chr1-4_0150_folding -> TKT1_no_1_rvs_complex  (cytoplasm)

10743. TKT1_no_2_fwd_complex_formation
   PAS_chr3_0834_folding -> TKT1_no_2_fwd_complex  (cytoplasm)

10744. TKT1_no_2_rvs_complex_formation
   PAS_chr3_0834_folding -> TKT1_no_2_rvs_complex  (cytoplasm)

10745. TKT1_no_3_fwd_complex_formation
   PAS_chr3_0832_folding -> TKT1_no_3_fwd_complex  (cytoplasm)

10746. TKT1_no_3_rvs_complex_formation
   PAS_chr3_0832_folding -> TKT1_no_3_rvs_complex  (cytoplasm)

10747. TKT2_no_1_fwd_complex_formation
   PAS_chr1-4_0150_folding -> TKT2_no_1_fwd_complex  (cytoplasm)

10748. TKT2_no_1_rvs_complex_formation
   PAS_chr1-4_0150_folding -> TKT2_no_1_rvs_complex  (cytoplasm)

10749. TKT2_no_2_fwd_complex_formation
   PAS_chr3_0834_folding -> TKT2_no_2_fwd_complex  (cytoplasm)

10750. TKT2_no_2_rvs_complex_formation
   PAS_chr3_0834_folding -> TKT2_no_2_rvs_complex  (cytoplasm)

10751. TKT2_no_3_fwd_complex_formation
   PAS_chr3_0832_folding -> TKT2_no_3_fwd_complex  (cytoplasm)

10752. TKT2_no_3_rvs_complex_formation
   PAS_chr3_0832_folding -> TKT2_no_3_rvs_complex  (cytoplasm)

10753. TMDPK_no_1_fwd_complex_formation
   PAS_chr3_0052_folding -> TMDPK_no_1_fwd_complex  (cytoplasm)

10754. TMDS_no_1_fwd_complex_formation
   PAS_chr3_0996_folding -> TMDS_no_1_fwd_complex  (cytoplasm)

10755. TMPPP_no_1_fwd_complex_formation
   PAS_chr4_0065_folding -> TMPPP_no_1_fwd_complex  (cytoplasm)

10756. TMPPP_no_2_fwd_complex_formation
   PAS_chr3_0843_folding -> TMPPP_no_2_fwd_complex  (cytoplasm)

10757. TPI_no_1_fwd_complex_formation
   PAS_chr3_0951_folding -> TPI_no_1_fwd_complex  (cytoplasm)

10758. TPI_no_1_rvs_complex_formation
   PAS_chr3_0951_folding -> TPI_no_1_rvs_complex  (cytoplasm)

10759. TRDR_no_1_fwd_complex_formation
   PAS_chr2-2_0480_folding -> TRDR_no_1_fwd_complex  (cytoplasm)

10760. TREH_no_1_fwd_complex_formation
   PAS_chr4_0816_folding -> TREH_no_1_fwd_complex  (cytoplasm)

10761. TRPO2_no_1_fwd_complex_formation
   PAS_chr1-4_0083_folding -> TRPO2_no_1_fwd_complex  (cytoplasm)

10762. TRPS1_no_1_fwd_complex_formation
   PAS_chr3_0634_folding -> TRPS1_no_1_fwd_complex  (cytoplasm)

10763. TRPS1_no_2_fwd_complex_formation
   PAS_chr2-1_0679_folding -> TRPS1_no_2_fwd_complex  (cytoplasm)

10764. TRPTRS_no_1_fwd_complex_formation
   PAS_chr3_0165_folding -> TRPTRS_no_1_fwd_complex  (cytoplasm)

10765. TYRTAi_no_1_fwd_complex_formation
   PAS_chr1-4_0608_folding -> TYRTAi_no_1_fwd_complex  (cytoplasm)

10766. TYRTAi_no_2_fwd_complex_formation
   PAS_chr4_0147_folding -> TYRTAi_no_2_fwd_complex  (cytoplasm)

10767. TYRTAi_no_3_fwd_complex_formation
   PAS_chr4_0974_folding -> TYRTAi_no_3_fwd_complex  (cytoplasm)

10768. TYRTRS_no_1_fwd_complex_formation
   PAS_chr4_0522_folding -> TYRTRS_no_1_fwd_complex  (cytoplasm)

10769. UDPACGLP_no_1_fwd_complex_formation
   PAS_chr3_0676_folding -> UDPACGLP_no_1_fwd_complex  (cytoplasm)

10770. UDPACGLP_no_1_rvs_complex_formation
   PAS_chr3_0676_folding -> UDPACGLP_no_1_rvs_complex  (cytoplasm)

10771. UGLYCHr_no_1_fwd_complex_formation
   PAS_chr2-1_0292_folding -> UGLYCHr_no_1_fwd_complex  (cytoplasm)

10772. UGLYCHr_no_1_rvs_complex_formation
   PAS_chr2-1_0292_folding -> UGLYCHr_no_1_rvs_complex  (cytoplasm)

10773. UMPK_no_1_fwd_complex_formation
   PAS_chr2-1_0543_folding -> UMPK_no_1_fwd_complex  (cytoplasm)

10774. UMPK_no_1_rvs_complex_formation
   PAS_chr2-1_0543_folding -> UMPK_no_1_rvs_complex  (cytoplasm)

10775. UNK3_no_1_fwd_complex_formation
   PAS_chr1-4_0608_folding -> UNK3_no_1_fwd_complex  (cytoplasm)

10776. UNK3_no_2_fwd_complex_formation
   PAS_chr4_0147_folding -> UNK3_no_2_fwd_complex  (cytoplasm)

10777. UPP3MT_no_1_fwd_complex_formation
   PAS_chr1-3_0078_folding -> UPP3MT_no_1_fwd_complex  (cytoplasm)

10778. UPP3S_no_1_fwd_complex_formation
   PAS_chr2-1_0533_folding -> UPP3S_no_1_fwd_complex  (cytoplasm)

10779. UPPDC1_no_1_fwd_complex_formation
   PAS_chr3_0954_folding -> UPPDC1_no_1_fwd_complex  (cytoplasm)

10780. UREASE_no_1_fwd_complex_formation
   PAS_chr4_0173_folding -> UREASE_no_1_fwd_complex  (cytoplasm)

10781. UREASE_no_1_rvs_complex_formation
   PAS_chr4_0173_folding -> UREASE_no_1_rvs_complex  (cytoplasm)

10782. URIDK2r_no_1_fwd_complex_formation
   PAS_chr3_0262_folding -> URIDK2r_no_1_fwd_complex  (cytoplasm)

10783. URIDK2r_no_1_rvs_complex_formation
   PAS_chr3_0262_folding -> URIDK2r_no_1_rvs_complex  (cytoplasm)

10784. URIDK2r_no_2_fwd_complex_formation
   PAS_chr2-1_0543_folding -> URIDK2r_no_2_fwd_complex  (cytoplasm)

10785. URIDK2r_no_2_rvs_complex_formation
   PAS_chr2-1_0543_folding -> URIDK2r_no_2_rvs_complex  (cytoplasm)

10786. URIK1_no_1_fwd_complex_formation
   PAS_chr2-1_0770_folding -> URIK1_no_1_fwd_complex  (cytoplasm)

10787. URIK2_no_1_fwd_complex_formation
   PAS_chr2-1_0770_folding -> URIK2_no_1_fwd_complex  (cytoplasm)

10788. VALTRS_no_1_fwd_complex_formation
   PAS_chr3_0754_folding -> VALTRS_no_1_fwd_complex  (cytoplasm)

10789. VALTRSm_no_1_fwd_complex_formation
   PAS_chr3_0754_folding -> VALTRSm_no_1_fwd_complex  (cytoplasm)

10790. CCP2m_no_2_fwd_complex_formation
   PAS_chr2-1_0115_folding -> CCP2m_no_2_fwd_complex  (cytoplasm)

10791. MCITL2m_no_1_fwd_complex_formation
   PAS_chr1-4_0338_folding -> MCITL2m_no_1_fwd_complex  (cytoplasm)

10792. UTPH1_no_2_fwd_complex_formation
   PAS_chr3_1255_folding -> UTPH1_no_2_fwd_complex  (cytoplasm)

10793. ACCOACrm_no_1_fwd_complex_formation
   PAS_chr1-4_0249_folding -> ACCOACrm_no_1_fwd_complex  (cytoplasm)

10794. ACCOACrm_no_1_rvs_complex_formation
   PAS_chr1-4_0249_folding -> ACCOACrm_no_1_rvs_complex  (cytoplasm)

10795. ALCD2irm_no_1_fwd_complex_formation
   PAS_chr2-1_0472_folding -> ALCD2irm_no_1_fwd_complex  (cytoplasm)

10796. ALDD22x_no_1_fwd_complex_formation
   PAS_chr2-1_0453_folding -> ALDD22x_no_1_fwd_complex  (cytoplasm)

10797. PLD_PP_no_1_fwd_complex_formation
   PAS_chr3_0646_folding -> PLD_PP_no_1_fwd_complex  (cytoplasm)

10798. PPYRDC_no_1_fwd_complex_formation
   PAS_chr3_0188_folding -> PPYRDC_no_1_fwd_complex  (cytoplasm)

10799. PPYRDC_no_2_fwd_complex_formation
   PAS_chr3_0095_folding -> PPYRDC_no_2_fwd_complex  (cytoplasm)

10800. PPYRDC_no_3_fwd_complex_formation
   PAS_chr4_0314_folding -> PPYRDC_no_3_fwd_complex  (cytoplasm)

10801. DAS_no_1_fwd_complex_formation
   PAS_chr3_0832_folding -> DAS_no_1_fwd_complex  (cytoplasm)

10802. DAS_no_2_fwd_complex_formation
   PAS_chr3_0834_folding -> DAS_no_2_fwd_complex  (cytoplasm)

10803. ERGSTGLCT_no_1_fwd_complex_formation
   PAS_chr4_0167_folding -> ERGSTGLCT_no_1_fwd_complex  (cytoplasm)

10804. LALDO3_no_1_fwd_complex_formation
   PAS_chr3_0744_folding -> LALDO3_no_1_fwd_complex  (cytoplasm)

10805. LALDO3_no_2_fwd_complex_formation
   PAS_chr4_0336_folding -> LALDO3_no_2_fwd_complex  (cytoplasm)

10806. CYSTGS_no_1_fwd_complex_formation
   PAS_chr2-1_0752_folding -> CYSTGS_no_1_fwd_complex  (cytoplasm)

10807. PIN4K_PP_no_1_fwd_complex_formation
   PAS_chr1-4_0380_folding -> PIN4K_PP_no_1_fwd_complex  (cytoplasm)

10808. PIN4K_PP_no_2_fwd_complex_formation
   PAS_chr1-3_0100_folding -> PIN4K_PP_no_2_fwd_complex  (cytoplasm)

10809. PI4P5K_PP_no_1_fwd_complex_formation
   PAS_chr1-1_0457_folding -> PI4P5K_PP_no_1_fwd_complex  (cytoplasm)

10810. 3MOPDC_no_1_fwd_complex_formation
   PAS_chr1-1_0360_folding -> 3MOPDC_no_1_fwd_complex  (cytoplasm)

10811. SHCHD_no_1_fwd_complex_formation
   PAS_chr1-4_0222_folding -> SHCHD_no_1_fwd_complex  (cytoplasm)

10812. 2HPMBQMTm_no_1_fwd_complex_formation
   PAS_chr2-1_0615_folding -> 2HPMBQMTm_no_1_fwd_complex  (cytoplasm)

10813. DABTDHR_no_1_fwd_complex_formation
   PAS_chr4_0433_folding -> DABTDHR_no_1_fwd_complex  (cytoplasm)

10814. RMNDH_no_1_fwd_complex_formation
   PAS_chr4_0338_folding -> RMNDH_no_1_fwd_complex  (cytoplasm)

10815. RMNDH_no_1_rvs_complex_formation
   PAS_chr4_0338_folding -> RMNDH_no_1_rvs_complex  (cytoplasm)

10816. RHAMLAC_no_1_fwd_complex_formation
   PAS_chr4_0339_folding -> RHAMLAC_no_1_fwd_complex  (cytoplasm)

10817. RHAMLAC_no_1_rvs_complex_formation
   PAS_chr4_0339_folding -> RHAMLAC_no_1_rvs_complex  (cytoplasm)

10818. RHAMDH_no_1_fwd_complex_formation
   PAS_chr1-4_0075_folding -> RHAMDH_no_1_fwd_complex  (cytoplasm)

10819. KDRALD_no_1_fwd_complex_formation
   PAS_chr4_0341_folding -> KDRALD_no_1_fwd_complex  (cytoplasm)

10820. DHAKx_no_1_fwd_complex_formation
   PAS_chr3_0841_folding -> DHAKx_no_1_fwd_complex  (cytoplasm)

10821. TKT2x_no_1_fwd_complex_formation
   PAS_chr3_0834_folding -> TKT2x_no_1_fwd_complex  (cytoplasm)

10822. TKT2x_no_1_rvs_complex_formation
   PAS_chr3_0834_folding -> TKT2x_no_1_rvs_complex  (cytoplasm)

10823. TKT2x_no_2_fwd_complex_formation
   PAS_chr3_0832_folding -> TKT2x_no_2_fwd_complex  (cytoplasm)

10824. TKT2x_no_2_rvs_complex_formation
   PAS_chr3_0832_folding -> TKT2x_no_2_rvs_complex  (cytoplasm)

10825. SHBPH_no_1_fwd_complex_formation
   PAS_chr2-2_0177_folding -> SHBPH_no_1_fwd_complex  (cytoplasm)

10826. TKT1x_no_1_fwd_complex_formation
   PAS_chr1-4_0150_folding -> TKT1x_no_1_fwd_complex  (cytoplasm)

10827. TKT1x_no_1_rvs_complex_formation
   PAS_chr1-4_0150_folding -> TKT1x_no_1_rvs_complex  (cytoplasm)

10828. TKT1x_no_2_fwd_complex_formation
   PAS_chr3_0834_folding -> TKT1x_no_2_fwd_complex  (cytoplasm)

10829. TKT1x_no_2_rvs_complex_formation
   PAS_chr3_0834_folding -> TKT1x_no_2_rvs_complex  (cytoplasm)

10830. TKT1x_no_3_fwd_complex_formation
   PAS_chr3_0832_folding -> TKT1x_no_3_fwd_complex  (cytoplasm)

10831. TKT1x_no_3_rvs_complex_formation
   PAS_chr3_0832_folding -> TKT1x_no_3_rvs_complex  (cytoplasm)

10832. RPIx_no_1_fwd_complex_formation
   PAS_chr4_0212_folding -> RPIx_no_1_fwd_complex  (cytoplasm)

10833. RPIx_no_1_rvs_complex_formation
   PAS_chr4_0212_folding -> RPIx_no_1_rvs_complex  (cytoplasm)

10834. PAS_FragB_0040_OG_EROG_Pmt2p_Pmt5p_Pmt1p_Pmt6p_Pmt4p_complex ER O-glycosylation
   Dolichyl phosphate D-mannose + PAS_FragB_0040 -> Dolichyl phosphate + PAS_FragB_0040_OG_M1  (endoplasmic reticulum)

10835. PAS_chr1-1_0044_OG_EROG_Pmt2p_Pmt5p_Pmt1p_Pmt6p_Pmt4p_complex ER O-glycosylation
   Dolichyl phosphate D-mannose + PAS_chr1-1_0044 -> Dolichyl phosphate + PAS_chr1-1_0044_OG_M1  (endoplasmic reticulum)

10836. PAS_chr1-1_0069_OG_EROG_Pmt2p_Pmt5p_Pmt1p_Pmt6p_Pmt4p_complex ER O-glycosylation
   Dolichyl phosphate D-mannose + PAS_chr1-1_0069 -> Dolichyl phosphate + PAS_chr1-1_0069_OG_M1  (endoplasmic reticulum)

10837. PAS_chr1-1_0103_OG_EROG_Pmt2p_Pmt5p_Pmt1p_Pmt6p_Pmt4p_complex ER O-glycosylation
   2 Dolichyl phosphate D-mannose + PAS_chr1-1_0103 -> 2 Dolichyl phosphate + PAS_chr1-1_0103_OG_M1  (endoplasmic reticulum)

10838. PAS_chr1-1_0220_OG_EROG_Pmt2p_Pmt5p_Pmt1p_Pmt6p_Pmt4p_complex ER O-glycosylation
   Dolichyl phosphate D-mannose + PAS_chr1-1_0220 -> Dolichyl phosphate + PAS_chr1-1_0220_OG_M1  (endoplasmic reticulum)

10839. PAS_chr1-1_0286_Post_translation_PSTA_sec_RAC_complex
   PAS_chr1-1_0286_peptide -> PAS_chr1-1_0286_translocate_1  (cytoplasm)

10840. PAS_chr1-1_0286_Post_translation_PSTA_sec_Ssa1_Ydj1_Snl1_complex
   H2O + ATP + PAS_chr1-1_0286_translocate_1 -> H+ + Phosphate + ADP + PAS_chr1-1_0286_translocate_2  (cytoplasm)

10841. PAS_chr1-1_0286_Post_translation_PSTA_sec_SEC61SEC63C_complex
   PAS_chr1-1_0286_translocate_2 -> PAS_chr1-1_0286_translocate_3  (cytoplasm)

10842. PAS_chr1-1_0287_Post_translation_PSTA_sec_RAC_complex
   PAS_chr1-1_0287_peptide -> PAS_chr1-1_0287_translocate_1  (cytoplasm)

10843. PAS_chr1-1_0287_Post_translation_PSTA_sec_Ssa1_Ydj1_Snl1_complex
   H2O + ATP + PAS_chr1-1_0287_translocate_1 -> H+ + Phosphate + ADP + PAS_chr1-1_0287_translocate_2  (cytoplasm)

10844. PAS_chr1-1_0287_Post_translation_PSTA_sec_SEC61SEC63C_complex
   PAS_chr1-1_0287_translocate_2 -> PAS_chr1-1_0287_translocate_3  (cytoplasm)

10845. PAS_chr1-1_0299 folding into c
   PAS_chr1-1_0299_peptide -> PAS_chr1-1_0299_folding  (cytoplasm)

10846. PAS_chr1-1_0299 Misfolding
   PAS_chr1-1_0299_folding -> PAS_chr1-1_0299_misfolding  (cytoplasm)

10847. PAS_chr1-1_0299 Misfolding
   PAS_chr1-1_0299_misfolding -> PAS_chr1-1_0299_subunit  (cytoplasm)

10848. r_PAS_chr1-1_0299_subunit_degradation
   573 H2O + 573 ATP + PAS_chr1-1_0299_subunit -> 573 H+ + 573 Phosphate + 31 L-Glutamine + 38 L-Glutamate + 573 ADP + 8 L-Methionine + 33 L-Serine + 19 L-Alanine + 24 L-Aspartate + 8 Glycine + 22 L-Asparagine + 15 L-Arginine + 3 L-Tryptophan + 13 L-Phenylalanine + 39 L-Lysine + 16 L-Tyrosine + 33 L-Threonine + 3 L-Cysteine + 61 L-Leucine + 9 L-Histidine + 23 L-Valine + 6 L-Proline + 38 L-Isoleucine  (cytoplasm)

10849. PAS_chr1-1_0309 folding into c
   PAS_chr1-1_0309_peptide -> PAS_chr1-1_0309_folding  (cytoplasm)

10850. PAS_chr1-1_0309 Misfolding
   PAS_chr1-1_0309_folding -> PAS_chr1-1_0309_misfolding  (cytoplasm)

10851. PAS_chr1-1_0309 Misfolding
   PAS_chr1-1_0309_misfolding -> PAS_chr1-1_0309_subunit  (cytoplasm)

10852. r_PAS_chr1-1_0309_subunit_degradation
   750 H2O + 750 ATP + PAS_chr1-1_0309_subunit -> 750 H+ + 750 Phosphate + 18 L-Glutamine + 45 L-Glutamate + 750 ADP + 14 L-Methionine + 53 L-Serine + 45 L-Alanine + 30 L-Aspartate + 49 Glycine + 16 L-Asparagine + 25 L-Arginine + 5 L-Tryptophan + 24 L-Phenylalanine + 34 L-Lysine + 23 L-Tyrosine + 31 L-Threonine + 7 L-Cysteine + 44 L-Leucine + 8 L-Histidine + 43 L-Valine + 28 L-Proline + 36 L-Isoleucine  (cytoplasm)

10853. PAS_chr1-1_0313 folding into c
   PAS_chr1-1_0313_peptide -> PAS_chr1-1_0313_folding  (cytoplasm)

10854. PAS_chr1-1_0313 Misfolding
   PAS_chr1-1_0313_folding -> PAS_chr1-1_0313_misfolding  (cytoplasm)

10855. PAS_chr1-1_0313 Misfolding
   PAS_chr1-1_0313_misfolding -> PAS_chr1-1_0313_subunit  (cytoplasm)

10856. r_PAS_chr1-1_0313_subunit_degradation
   565 H2O + 565 ATP + PAS_chr1-1_0313_subunit -> 565 H+ + 565 Phosphate + 11 L-Glutamine + 28 L-Glutamate + 565 ADP + 6 L-Methionine + 24 L-Serine + 35 L-Alanine + 32 L-Aspartate + 28 Glycine + 21 L-Asparagine + 22 L-Arginine + L-Tryptophan + 16 L-Phenylalanine + 29 L-Lysine + 13 L-Tyrosine + 27 L-Threonine + 9 L-Cysteine + 37 L-Leucine + 14 L-Histidine + 32 L-Valine + 16 L-Proline + 35 L-Isoleucine  (cytoplasm)

10857. PAS_chr1-1_0323 folding into c
   PAS_chr1-1_0323_peptide -> PAS_chr1-1_0323_folding  (cytoplasm)

10858. PAS_chr1-1_0323 Misfolding
   PAS_chr1-1_0323_folding -> PAS_chr1-1_0323_misfolding  (cytoplasm)

10859. PAS_chr1-1_0323 Misfolding
   PAS_chr1-1_0323_misfolding -> PAS_chr1-1_0323_subunit  (cytoplasm)

10860. r_PAS_chr1-1_0323_subunit_degradation
   435 H2O + 435 ATP + PAS_chr1-1_0323_subunit -> 435 H+ + 435 Phosphate + 14 L-Glutamine + 28 L-Glutamate + 435 ADP + 9 L-Methionine + 17 L-Serine + 11 L-Alanine + 19 L-Aspartate + 15 Glycine + 24 L-Asparagine + 13 L-Arginine + 2 L-Tryptophan + 24 L-Phenylalanine + 23 L-Lysine + 15 L-Tyrosine + 15 L-Threonine + 4 L-Cysteine + 37 L-Leucine + 6 L-Histidine + 18 L-Valine + 23 L-Proline + 19 L-Isoleucine  (cytoplasm)

10861. PAS_chr1-1_0324 folding into c
   PAS_chr1-1_0324_peptide -> PAS_chr1-1_0324_folding  (cytoplasm)

10862. PAS_chr1-1_0324 Misfolding
   PAS_chr1-1_0324_folding -> PAS_chr1-1_0324_misfolding  (cytoplasm)

10863. PAS_chr1-1_0324 Misfolding
   PAS_chr1-1_0324_misfolding -> PAS_chr1-1_0324_subunit  (cytoplasm)

10864. r_PAS_chr1-1_0324_subunit_degradation
   505 H2O + 505 ATP + PAS_chr1-1_0324_subunit -> 505 H+ + 505 Phosphate + 15 L-Glutamine + 21 L-Glutamate + 505 ADP + 7 L-Methionine + 37 L-Serine + 28 L-Alanine + 27 L-Aspartate + 31 Glycine + 25 L-Asparagine + 12 L-Arginine + 2 L-Tryptophan + 17 L-Phenylalanine + 24 L-Lysine + 13 L-Tyrosine + 16 L-Threonine + 3 L-Cysteine + 40 L-Leucine + 7 L-Histidine + 22 L-Valine + 9 L-Proline + 34 L-Isoleucine  (cytoplasm)

10865. PAS_chr1-1_0341_Post_translation_PSTA_sec_RAC_complex
   PAS_chr1-1_0341_peptide -> PAS_chr1-1_0341_translocate_1  (cytoplasm)

10866. PAS_chr1-1_0341_Post_translation_PSTA_sec_Ssa1_Ydj1_Snl1_complex
   H2O + ATP + PAS_chr1-1_0341_translocate_1 -> H+ + Phosphate + ADP + PAS_chr1-1_0341_translocate_2  (cytoplasm)

10867. PAS_chr1-1_0341_Post_translation_PSTA_sec_SEC61SEC63C_complex
   PAS_chr1-1_0341_translocate_2 -> PAS_chr1-1_0341_translocate_3  (cytoplasm)

10868. PAS_chr1-1_0354_Post_translation_PSTA_sec_RAC_complex
   PAS_chr1-1_0354_peptide -> PAS_chr1-1_0354_translocate_1  (cytoplasm)

10869. PAS_chr1-1_0354_Post_translation_PSTA_sec_Ssa1_Ydj1_Snl1_complex
   H2O + ATP + PAS_chr1-1_0354_translocate_1 -> H+ + Phosphate + ADP + PAS_chr1-1_0354_translocate_2  (cytoplasm)

10870. PAS_chr1-1_0354_Post_translation_PSTA_sec_SEC61SEC63C_complex
   PAS_chr1-1_0354_translocate_2 -> PAS_chr1-1_0354_translocate_3  (cytoplasm)

10871. PAS_chr1-1_0357 folding into c
   PAS_chr1-1_0357_peptide -> PAS_chr1-1_0357_folding  (cytoplasm)

10872. PAS_chr1-1_0357 Misfolding
   PAS_chr1-1_0357_folding -> PAS_chr1-1_0357_misfolding  (cytoplasm)

10873. PAS_chr1-1_0357 Misfolding
   PAS_chr1-1_0357_misfolding -> PAS_chr1-1_0357_subunit  (cytoplasm)

10874. r_PAS_chr1-1_0357_subunit_degradation
   464 H2O + 464 ATP + PAS_chr1-1_0357_subunit -> 464 H+ + 464 Phosphate + 7 L-Glutamine + 24 L-Glutamate + 464 ADP + 9 L-Methionine + 23 L-Serine + 25 L-Alanine + 22 L-Aspartate + 37 Glycine + 19 L-Asparagine + 9 L-Arginine + 6 L-Tryptophan + 16 L-Phenylalanine + 32 L-Lysine + 17 L-Tyrosine + 15 L-Threonine + 9 L-Cysteine + 21 L-Leucine + 6 L-Histidine + 22 L-Valine + 15 L-Proline + 24 L-Isoleucine  (cytoplasm)

10875. PAS_chr1-1_0358_Post_translation_PSTA_sec_RAC_complex
   PAS_chr1-1_0358_peptide -> PAS_chr1-1_0358_translocate_1  (cytoplasm)

10876. PAS_chr1-1_0358_Post_translation_PSTA_sec_Ssa1_Ydj1_Snl1_complex
   H2O + ATP + PAS_chr1-1_0358_translocate_1 -> H+ + Phosphate + ADP + PAS_chr1-1_0358_translocate_2  (cytoplasm)

10877. PAS_chr1-1_0358_Post_translation_PSTA_sec_SEC61SEC63C_complex
   PAS_chr1-1_0358_translocate_2 -> PAS_chr1-1_0358_translocate_3  (cytoplasm)

10878. PAS_chr1-1_0360 folding into c
   PAS_chr1-1_0360_peptide -> PAS_chr1-1_0360_folding  (cytoplasm)

10879. PAS_chr1-1_0360 Misfolding
   PAS_chr1-1_0360_folding -> PAS_chr1-1_0360_misfolding  (cytoplasm)

10880. PAS_chr1-1_0360 Misfolding
   PAS_chr1-1_0360_misfolding -> PAS_chr1-1_0360_subunit  (cytoplasm)

10881. r_PAS_chr1-1_0360_subunit_degradation
   401 H2O + 401 ATP + PAS_chr1-1_0360_subunit -> 401 H+ + 401 Phosphate + 6 L-Glutamine + 20 L-Glutamate + 401 ADP + 5 L-Methionine + 18 L-Serine + 20 L-Alanine + 22 L-Aspartate + 21 Glycine + 17 L-Asparagine + 11 L-Arginine + 7 L-Tryptophan + 8 L-Phenylalanine + 25 L-Lysine + 9 L-Tyrosine + 18 L-Threonine + 2 L-Cysteine + 35 L-Leucine + 5 L-Histidine + 21 L-Valine + 18 L-Proline + 22 L-Isoleucine  (cytoplasm)

10882. PAS_chr1-1_0373 folding into c
   PAS_chr1-1_0373_peptide -> PAS_chr1-1_0373_folding  (cytoplasm)

10883. PAS_chr1-1_0373 Misfolding
   PAS_chr1-1_0373_folding -> PAS_chr1-1_0373_misfolding  (cytoplasm)

10884. PAS_chr1-1_0373 Misfolding
   PAS_chr1-1_0373_misfolding -> PAS_chr1-1_0373_subunit  (cytoplasm)

10885. r_PAS_chr1-1_0373_subunit_degradation
   963 H2O + 963 ATP + PAS_chr1-1_0373_subunit -> 963 H+ + 963 Phosphate + 34 L-Glutamine + 49 L-Glutamate + 963 ADP + 11 L-Methionine + 40 L-Serine + 60 L-Alanine + 48 L-Aspartate + 28 Glycine + 44 L-Asparagine + 32 L-Arginine + 5 L-Tryptophan + 37 L-Phenylalanine + 74 L-Lysine + 38 L-Tyrosine + 29 L-Threonine + 7 L-Cysteine + 89 L-Leucine + 18 L-Histidine + 37 L-Valine + 20 L-Proline + 42 L-Isoleucine  (cytoplasm)

10886. PAS_chr1-1_0389 folding into c
   PAS_chr1-1_0389_peptide -> PAS_chr1-1_0389_folding  (cytoplasm)

10887. PAS_chr1-1_0389 Misfolding
   PAS_chr1-1_0389_folding -> PAS_chr1-1_0389_misfolding  (cytoplasm)

10888. PAS_chr1-1_0389 Misfolding
   PAS_chr1-1_0389_misfolding -> PAS_chr1-1_0389_subunit  (cytoplasm)

10889. r_PAS_chr1-1_0389_subunit_degradation
   604 H2O + 604 ATP + PAS_chr1-1_0389_subunit -> 604 H+ + 604 Phosphate + 14 L-Glutamine + 38 L-Glutamate + 604 ADP + 15 L-Methionine + 36 L-Serine + 32 L-Alanine + 32 L-Aspartate + 34 Glycine + 16 L-Asparagine + 27 L-Arginine + 5 L-Tryptophan + 18 L-Phenylalanine + 28 L-Lysine + 16 L-Tyrosine + 28 L-Threonine + 2 L-Cysteine + 53 L-Leucine + 10 L-Histidine + 22 L-Valine + 12 L-Proline + 28 L-Isoleucine  (cytoplasm)

10890. PAS_chr1-1_0390 folding into c
   PAS_chr1-1_0390_peptide -> PAS_chr1-1_0390_folding  (cytoplasm)

10891. PAS_chr1-1_0390 Misfolding
   PAS_chr1-1_0390_folding -> PAS_chr1-1_0390_misfolding  (cytoplasm)

10892. PAS_chr1-1_0390 Misfolding
   PAS_chr1-1_0390_misfolding -> PAS_chr1-1_0390_subunit  (cytoplasm)

10893. r_PAS_chr1-1_0390_subunit_degradation
   716 H2O + 716 ATP + PAS_chr1-1_0390_subunit -> 716 H+ + 716 Phosphate + 21 L-Glutamine + 46 L-Glutamate + 716 ADP + 9 L-Methionine + 31 L-Serine + 50 L-Alanine + 31 L-Aspartate + 39 Glycine + 10 L-Asparagine + 29 L-Arginine + 4 L-Tryptophan + 22 L-Phenylalanine + 41 L-Lysine + 22 L-Tyrosine + 36 L-Threonine + 9 L-Cysteine + 62 L-Leucine + 9 L-Histidine + 31 L-Valine + 23 L-Proline + 27 L-Isoleucine  (cytoplasm)

10894. PAS_chr1-1_0391_Post_translation_PSTA_sec_RAC_complex
   PAS_chr1-1_0391_peptide -> PAS_chr1-1_0391_translocate_1  (cytoplasm)

10895. PAS_chr1-1_0391_Post_translation_PSTA_sec_Ssa1_Ydj1_Snl1_complex
   H2O + ATP + PAS_chr1-1_0391_translocate_1 -> H+ + Phosphate + ADP + PAS_chr1-1_0391_translocate_2  (cytoplasm)

10896. PAS_chr1-1_0391_Post_translation_PSTA_sec_SEC61SEC63C_complex
   PAS_chr1-1_0391_translocate_2 -> PAS_chr1-1_0391_translocate_3  (cytoplasm)

10897. PAS_chr1-1_0393_Post_translation_PSTA_sec_RAC_complex
   PAS_chr1-1_0393_peptide -> PAS_chr1-1_0393_translocate_1  (cytoplasm)

10898. PAS_chr1-1_0393_Post_translation_PSTA_sec_Ssa1_Ydj1_Snl1_complex
   H2O + ATP + PAS_chr1-1_0393_translocate_1 -> H+ + Phosphate + ADP + PAS_chr1-1_0393_translocate_2  (cytoplasm)

10899. PAS_chr1-1_0393_Post_translation_PSTA_sec_SEC61SEC63C_complex
   PAS_chr1-1_0393_translocate_2 -> PAS_chr1-1_0393_translocate_3  (cytoplasm)

10900. PAS_chr1-1_0394 folding into c
   PAS_chr1-1_0394_peptide -> PAS_chr1-1_0394_folding  (cytoplasm)

10901. PAS_chr1-1_0394 Misfolding
   PAS_chr1-1_0394_folding -> PAS_chr1-1_0394_misfolding  (cytoplasm)

10902. PAS_chr1-1_0394 Misfolding
   PAS_chr1-1_0394_misfolding -> PAS_chr1-1_0394_subunit  (cytoplasm)

10903. r_PAS_chr1-1_0394_subunit_degradation
   696 H2O + 696 ATP + PAS_chr1-1_0394_subunit -> 696 H+ + 696 Phosphate + 22 L-Glutamine + 26 L-Glutamate + 696 ADP + 7 L-Methionine + 54 L-Serine + 31 L-Alanine + 34 L-Aspartate + 18 Glycine + 28 L-Asparagine + 20 L-Arginine + 2 L-Tryptophan + 33 L-Phenylalanine + 30 L-Lysine + 18 L-Tyrosine + 38 L-Threonine + 5 L-Cysteine + 63 L-Leucine + 7 L-Histidine + 36 L-Valine + 25 L-Proline + 40 L-Isoleucine  (cytoplasm)

10904. PAS_chr1-1_0395_Post_translation_PSTA_sec_RAC_complex
   PAS_chr1-1_0395_peptide -> PAS_chr1-1_0395_translocate_1  (cytoplasm)